# Cardiolipin Biosynthesis CL(18:0/18:1(11Z)/20:4(5Z,8Z,11Z,14Z)/18:1(11Z)) (SMP0028135, PW029012)

Organism: Homo sapiens
Category: Metabolite Pathway / Metabolic

## Description
Cardiolipin (CL) is an important component of the inner mitochondrial membrane where it constitutes about 20% of the total lipid composition. It is essential for the optimal function of numerous enzymes that are involved in mitochondrial energy metabolism. (Wikipedia) Cardiolipin biosynthesis occurs mainly in the mitochondria, but there also exists an alternative synthesis route for CDP-diacylglycerol that takes place in the endoplasmic reticulum. This second route may supplement this pathway. All membrane-localized enzymes are coloured dark green in the image. First, dihydroxyacetone phosphate (or glycerone phosphate) from glycolysis is used by the cytosolic enzyme glycerol-3-phosphate dehydrogenase [NAD(+)] to synthesize sn-glycerol 3-phosphate. Second, the mitochondrial outer membrane enzyme glycerol-3-phosphate acyltransferase esterifies an acyl-group to the sn-1 position of sn-glycerol 3-phosphate to form 1-acyl-sn-glycerol 3-phosphate (lysophosphatidic acid or LPA). Third, the enzyme 1-acyl-sn-glycerol-3-phosphate acyltransferase converts LPA into phosphatidic acid (PA or 1,2-diacyl-sn-glycerol 3-phosphate) by esterifying an acyl-group to the sn-2 position of the glycerol backbone. PA is then transferred to the inner mitochondrial membrane to continue cardiolipin synthesis. Fourth, magnesium-dependent phosphatidate cytidylyltransferase catalyzes the conversion of PA into CDP-diacylglycerol. Fifth, CDP-diacylglycerol--glycerol-3-phosphate 3-phosphatidyltransferase synthesizes phosphatidylglycerophosphate (PGP). Sixth, phosphatidylglycerophosphatase and protein-tyrosine phosphatase dephosphorylates PGP to form phosphatidylglycerol (PG). Last, cardiolipin synthase catalyzes the synthesis of cardiolipin by transferring a phosphatidyl group from a second CDP-diacylglycerol to PG. It requires a divalent metal cation cofactor.

## Reactions and transport
1. NADH + Dihydroxyacetone phosphate + Hydrogen Ion => NAD + Glycerol 3-phosphate; catalysed by Glycerol-3-phosphate dehydrogenase [NAD(+)], cytoplasmic (GPD1)
2. Stearoyl-CoA + Glycerol 3-phosphate => Coenzyme A + LPA(18:0/0:0); catalysed by Glycerol-3-phosphate acyltransferase 1, mitochondrial (GPAM)
3. LPA(18:0/0:0) + cis-Vaccenoyl-CoA => Coenzyme A + PA(18:0/18:1(11Z)); catalysed by 1-acyl-sn-glycerol-3-phosphate acyltransferase epsilon (AGPAT5)
4. Cytidine triphosphate + PA(18:0/18:1(11Z)) => CDP-DG(18:0/18:1(11Z)) + Pyrophosphate; catalysed by Phosphatidate cytidylyltransferase 2 (CDS2); EC 2.7.7.41
5. CDP-DG(18:0/18:1(11Z)) + Glycerol 3-phosphate => Cytidine monophosphate + PGP(18:0/18:1(11Z)); catalysed by CDP-diacylglycerol--glycerol-3-phosphate 3-phosphatidyltransferase, mitochondrial (PGS1); EC 2.7.8.5
6. Water + PGP(18:0/18:1(11Z)) => PG(18:0/18:1(11Z)) + Phosphate; catalysed by Phosphatidylglycerophosphatase and protein-tyrosine phosphatase 1 (PTPMT1)
7. CDP-DG(20:4(5Z,8Z,11Z,14Z)/18:1(11Z)) + PG(18:0/18:1(11Z)) => Cytidine monophosphate + CL(18:0/18:1(11Z)/20:4(5Z,8Z,11Z,14Z)/18:1(11Z)); catalysed by Cardiolipin synthase (CRLS1)

## Linked pathways
Glycolysis via Dihydroxyacetone phosphate

## Proteins
Phosphatidate cytidylyltransferase 2 (CDS2, O95674); Cardiolipin synthase (CRLS1, Q9UJA2); CDP-diacylglycerol--glycerol-3-phosphate 3-phosphatidyltransferase, mitochondrial (PGS1, Q32NB8); Glycerol-3-phosphate acyltransferase 1, mitochondrial (GPAM, Q9HCL2); Glycerol-3-phosphate dehydrogenase [NAD(+)], cytoplasmic (GPD1, P21695); Phosphatidylglycerophosphatase and protein-tyrosine phosphatase 1 (PTPMT1, Q8WUK0); 1-acyl-sn-glycerol-3-phosphate acyltransferase epsilon (AGPAT5, Q9NUQ2)

## Metabolites
CDP-DG(18:0/18:1(11Z)); CDP-DG(20:4(5Z,8Z,11Z,14Z)/18:1(11Z)); CL(18:0/18:1(11Z)/20:4(5Z,8Z,11Z,14Z)/18:1(11Z)); Coenzyme A; Cytidine monophosphate; Cytidine triphosphate; Dihydroxyacetone phosphate; Glycerol 3-phosphate; Hydrogen Ion; LPA(18:0/0:0); NAD; NADH; PA(18:0/18:1(11Z)); PG(18:0/18:1(11Z)); PGP(18:0/18:1(11Z)); Phosphate; Pyrophosphate; Stearoyl-CoA; Water; cis-Vaccenoyl-CoA

## References
PMID 16678169, PMID 21173190, PMID 22409430, PMID 18238778, PMID 16460752, PMID 24549054, PMID 7772607, PMID 14702039, PMID 17974005